Cardiolipin Biosynthesis CL(11:0/17:0/i-21:0/i-22:0) (SMP0185087)

Organism: Homo sapiens
Category: Metabolite Pathway / Metabolic

Reactions among these elements:
1. Dihydroxyacetone phosphate + NADH => Glycerol 3-phosphate + NAD; catalysed by Glycerol-3-phosphate dehydrogenase [NAD(+)], cytoplasmic (GPD1)

Proteins:
Glycerol-3-phosphate dehydrogenase [NAD(+)], cytoplasmic (GPD1, P21695); 1-Acyl-sn-glycerol-3-phosphate acyltransferase epsilon (AGPAT5, Q9NUQ2); Phosphatidate cytidylyltransferase 2 (CDS2, O95674); CDP-diacylglycerol--glycerol-3-phosphate 3-phosphatidyltransferase, mitochondrial (PGS1, Q32NB8); Phosphatidylglycerophosphatase and protein-tyrosine phosphatase 1 (PTPMT1, Q8WUK0); Cardiolipin synthase (CRLS1, Q9UJA2); Glycerol-3-phosphate acyltransferase

Genes in the diagram:
GPAM

Metabolites:
CDP-DG(i-21:0/i-22:0); Coenzyme A; Cytidine monophosphate; Cytidine triphosphate; Dihydroxyacetone phosphate; Glycerol 3-phosphate; Heptadecanoyl-CoA; Hydrogen Ion; NAD; NADH; PG(16:0/16:0); Phosphate; Pyrophosphate; Undecanoyl-CoA; Water

Description:
Cardiolipin (CL) is an important component of the inner mitochondrial membrane where it constitutes about 20% of the total lipid composition. It is essential for the optimal function of numerous enzymes that are involved in mitochondrial energy metabolism (Wikipedia). Cardiolipin biosynthesis occurs mainly in the mitochondria, but there also exists an alternative synthesis route for CDP-diacylglycerol that takes place in the endoplasmic reticulum. This second route may supplement this pathway. All membrane-localized enzymes are coloured dark green in the image. First, dihydroxyacetone phosphate (or glycerone phosphate) from glycolysis is used by the cytosolic enzyme glycerol-3-phosphate dehydrogenase [NAD(+)] to synthesize sn-glycerol 3-phosphate. Second, the mitochondrial outer membrane enzyme glycerol-3-phosphate acyltransferase esterifies an acyl-group to the sn-1 position of sn-glycerol 3-phosphate to form 1-acyl-sn-glycerol 3-phosphate (lysophosphatidic acid or LPA). Third, the enzyme 1-acyl-sn-glycerol-3-phosphate acyltransferase converts LPA into phosphatidic acid (PA or 1,2-diacyl-sn-glycerol 3-phosphate) by esterifying an acyl-group to the sn-2 position of the glycerol backbone. PA is then transferred to the inner mitochondrial membrane to continue cardiolipin synthesis. Fourth, magnesium-dependent phosphatidate cytidylyltransferase catalyzes the conversion of PA into CDP-diacylglycerol. Fifth, CDP-diacylglycerol--glycerol-3-phosphate 3-phosphatidyltransferase synthesizes phosphatidylglycerophosphate (PGP). Sixth, phosphatidylglycerophosphatase and protein-tyrosine phosphatase dephosphorylates PGP to form phosphatidylglycerol (PG). Last, cardiolipin synthase catalyzes the synthesis of cardiolipin by transferring a phosphatidyl group from a second CDP-diacylglycerol to PG. It requires a divalent metal cation cofactor.

References:
PMID 16678169, PMID 21173190, PMID 22409430, PMID 16460752, PMID 24549054, PMID 7772607, PMID 14702039, PMID 17974005